Transport, extracellular in an organism or community that the file does not name
Subsystem of SRR9205720.asm1 (Gibbons-Lab/2021_microbiome_course_data), a genome-scale metabolic model of an organism or community that the file does not name. It holds 42 reactions and 30 genes.
The model file names no subsystems; reactions are grouped by the subsystem or pathway that their identifiers have in BiGG, VMH, KEGG or MetaCyc, so a group may be only a fragment of its pathway.

- L Arabinitol [extracellular space] <=> L Arabinitol [cytosol]. L arabinitol transport via passive diffusion, no gene assigned.
- Acetaldehyde [extracellular space] <=> Acetaldehyde [cytosol]. Acetaldehyde reversible transport, spontaneous (no gene).
- N-Acetylneuraminate [extracellular space] + H+ [extracellular space] => N-Acetylneuraminate [cytosol] + H+ [cytosol]. N-acetylneuraminate proton symport, no gene assigned.
- L-Alanine [extracellular space] + H+ [extracellular space] => L-Alanine [cytosol] + H+ [cytosol]. L alanine reversible transport via proton symport, encoded by k141_31_67.
- L-Alanine [extracellular space] + Sodium [extracellular space] => L-Alanine [cytosol] + Sodium [cytosol]. Alanine-Sodium symporter, encoded by k141_31_67 or k141_62_290.
- L-Asparagine [extracellular space] + Sodium [extracellular space] => L-Asparagine [cytosol] + Sodium [cytosol]. L-asparagine transport in via sodium symport, encoded by k141_62_290.
- Benzoate [extracellular space] <=> Benzoate [cytosol]. Benzoate transport (diffusion), spontaneous (no gene).
- ATP [cytosol] + 2 Calcium [cytosol] + H2O [cytosol] => ADP [cytosol] + 2 Calcium [extracellular space] + H+ [extracellular space] + Phosphate [cytosol]. CAATPS, encoded by k141_107_91.
- CO2 [extracellular space] <=> CO2 [cytosol]. CO2 transporter via diffusion, spontaneous (no gene).
- ATP [cytosol] + Deoxyribose [extracellular space] + H2O [cytosol] => ADP [cytosol] + Deoxyribose [cytosol] + H+ [cytosol] + Phosphate [cytosol]. Deoxyribose transport via ABC system, encoded by k141_62_69.
- H+ [extracellular space] + D-Lactate [extracellular space] => H+ [cytosol] + D-Lactate [cytosol]. D lactate transport via proton symport, encoded by k141_41_108.
- Fe2+ [extracellular space] => Fe2+ [cytosol]. Iron  II  transport, encoded by k141_113_149 or k141_13_20 or k141_31_62 or k141_62_78.
- Glycolaldehyde [extracellular space] <=> Glycolaldehyde [cytosol]. Glycoaldehydye reversible transport, no gene assigned.
- D-Glucose [extracellular space] + H+ [extracellular space] => D-Glucose [cytosol] + H+ [cytosol]. D-glucose transport in via proton symport, encoded by k141_24_19 or k141_62_236.
- D-Glyceraldehyde [extracellular space] <=> D-Glyceraldehyde [cytosol]. Glyceraldehyde facilitated diffusion, encoded by k141_13_58.
- Glycolate [extracellular space] <=> Glycolate [cytosol]. Glycolate transport via diffusion, no gene assigned.
- Glycolate [extracellular space] + H+ [extracellular space] => Glycolate [cytosol] + H+ [cytosol]. Glycolate transport via proton symport, reversible, encoded by k141_41_108.
- Glycerol [cytosol] <=> Glycerol [extracellular space]. Glycerol transport via channel, encoded by k141_13_58.
- Glycine [extracellular space] + H+ [extracellular space] => Glycine [cytosol] + H+ [cytosol]. Glycine reversible transport via proton symport, encoded by k141_31_67.
- Glycine [extracellular space] + Sodium [extracellular space] => Glycine [cytosol] + Sodium [cytosol]. Glycine transport via sodium symport, encoded by k141_62_290.
- Guanine [extracellular space] <=> Guanine [cytosol]. Guanine transport, encoded by k141_98_2.
- H2O [extracellular space] <=> H2O [cytosol]. H2O transport via diffusion, encoded by k141_103_256 or k141_13_58 or k141_24_19 (can also be spontaneous).
- H+ [extracellular space] + Potassium [extracellular space] => H+ [cytosol] + Potassium [cytosol]. Potassium reversible transport  via proton symport, encoded by k141_53_16 or (k141_53_16 and k141_69_93).
- H+ [extracellular space] + Lactose [extracellular space] => H+ [cytosol] + Lactose [cytosol]. Lactose transport via proton symport, no gene assigned.
- H+ [extracellular space] + L-Lactate [extracellular space] => H+ [cytosol] + L-Lactate [cytosol]. L lactate reversible transport via proton symport, encoded by k141_41_108.
- H+ [extracellular space] + D-Mannose [extracellular space] => H+ [cytosol] + D-Mannose [cytosol]. D mannose transport in via proton symport, encoded by k141_24_99.
- Sodium [extracellular space] => Sodium [cytosol]. Sodium transport (uniport), encoded by k141_24_19 or k141_24_8.
- H+ [extracellular space] + Sodium [cytosol] => H+ [cytosol] + Sodium [extracellular space]. Sodium proton antiporter  HNA is 11, encoded by k141_28_90 or k141_53_98 or k141_88_87.
- Ammonium [extracellular space] <=> Ammonium [cytosol]. Ammonia reversible transport, encoded by k141_69_100.
- Nitric oxide [extracellular space] <=> Nitric oxide [cytosol]. NO transport (diffusion), no gene assigned.
- Octadecenoate (n-C18:1) [extracellular space] <=> Octadecenoate (n-C18:1) [cytosol]. Octadecenoate  n C181  transport in via uniport, no gene assigned.
- Protoheme [extracellular space] <=> Protoheme [cytosol]. Heme transport, no gene assigned.
- H+ [extracellular space] + Phosphate [extracellular space] => H+ [cytosol] + Phosphate [cytosol]. Phosphate reversible transport via symport, encoded by k141_53_46 or k141_73_106.
- H+ [extracellular space] + L-Proline [extracellular space] => H+ [cytosol] + L-Proline [cytosol]. L proline reversible transport via proton symport, encoded by k141_99_58.
- Sodium [extracellular space] + L-Proline [extracellular space] => Sodium [cytosol] + L-Proline [cytosol]. Na+/Proline-L symporter, encoded by k141_24_8.
- Ornithine [cytosol] + Putrescine [extracellular space] <=> Ornithine [extracellular space] + Putrescine [cytosol]. Putrescine/ornithine antiporter, no gene assigned.
- H+ [extracellular space] + Spermidine [cytosol] => H+ [cytosol] + Spermidine [extracellular space]. Spermidine transport in via proton antiport, no gene assigned.
- H+ [extracellular space] + Succinate [extracellular space] => H+ [cytosol] + Succinate [cytosol]. Succinate transport via proton symport, encoded by k141_4_411.
- Thymine [extracellular space] <=> Thymine [cytosol]. Thymine reversible transport via facilated diffusion, encoded by k141_98_2.
- Uracil [extracellular space] <=> Uracil [cytosol]. Uracil transport via facilated diffusion, encoded by k141_69_285 or k141_98_2.
- Urea [extracellular space] <=> Urea [cytosol]. Urea transport via facilitate diffusion, encoded by k141_13_58 or k141_24_19 or k141_24_8 or k141_93_51.
- D-Xylose [extracellular space] <=> D-Xylose [cytosol]. D xylose reversible transport, encoded by k141_106_143 or k141_4_165.

Genes: k141_31_67, k141_62_290, k141_107_91, k141_62_69, k141_41_108, k141_113_149, k141_13_20, k141_31_62, k141_62_78, k141_24_19, k141_62_236, k141_13_58, k141_98_2, k141_103_256, k141_53_16, k141_69_93, k141_24_99, k141_24_8, k141_28_90, k141_53_98, k141_88_87, k141_69_100, k141_53_46, k141_73_106, k141_99_58, k141_4_411, k141_69_285, k141_93_51, k141_106_143, k141_4_165